# Alanine, aspartate and glutamate metabolism - Cupriavidus necator H16
KEGG pathway reh00250
Organism: Cupriavidus necator H16 (Prokaryotes > Bacteria > Betaproteobacteria > Cupriavidus)
Genes are placed on KEGG's reference pathway by orthology. The organism may not use every step.
Class: Metabolism > Amino acid metabolism

GABA (gamma-Aminobutyrate) shunt (module M00027, partly present)
1) L-Glutamate => 4-Aminobutanoate. Reaction R00261. No gene is listed for this step.
2) 4-Aminobutanoate <=> Succinate semialdehyde. 4-Aminobutanoate + 2-Oxoglutarate <=> Succinate semialdehyde + L-Glutamate (R01648, EC 2.6.1.19). Catalysed by 4-aminobutyrate aminotransferase: gabT (H16_B0981).
3) Succinate semialdehyde => Succinate. Succinate semialdehyde + NAD+ + H2O <=> Succinate + NADH + H+ (R00713, EC 1.2.1.16). Catalysed by succinate-semialdehyde dehydrogenase / glutarate-semialdehyde dehydrogenase: gabD1 (H16_B0982), gabD2 (H16_B1179), gabD3 (H16_B1537), gabD4 (H16_B2057). Alternatively: Succinate semialdehyde + NADP+ + H2O <=> Succinate + NADPH + H+ (R00714, EC 1.2.1.16, 1.2.1.79). Catalysed by succinate-semialdehyde dehydrogenase / glutarate-semialdehyde dehydrogenase: gabD1, gabD2, gabD3, gabD4.

Further reactions
  L-Glutamate <=> Ammonia + 2-Oxoglutarate. L-Glutamate + NAD+ + H2O <=> 2-Oxoglutarate + Ammonia + NADH + H+ (R00243, EC 1.4.1.2, 1.4.1.3). Catalysed by glutamate dehydrogenase (NAD(P)+): gdhA1 (H16_A0471); glutamate dehydrogenase: gudB (H16_A1356).
  L-Glutamate <=> Ammonia + 2-Oxoglutarate. L-Glutamate + NADP+ + H2O <=> 2-Oxoglutarate + Ammonia + NADPH + H+ (R00248, EC 1.4.1.13, 1.4.1.3, 1.4.1.4). Catalysed by glutamate dehydrogenase (NAD(P)+): gdhA1; glutamate dehydrogenase (NADP+): gdhA2 (H16_B1945); glutamate synthase (NADPH) large chain: gltB1 (H16_A3431); glutamate synthase (NADPH) small chain: gltD (H16_A3430).
  L-Glutamine + 2-Oxoglutarate => L-Glutamate. 2 L-Glutamate + NADP+ <=> L-Glutamine + 2-Oxoglutarate + NADPH + H+ (R00114, EC 1.4.1.13). Catalysed by glutamate synthase (NADPH) large chain: gltB1; glutamate synthase (NADPH) small chain: gltD.
  L-Glutamate => L-Glutamine. ATP + L-Glutamate + Ammonia <=> ADP + Orthophosphate + L-Glutamine (R00253, EC 6.3.1.2). Catalysed by glutamine synthetase: glnA2 (H16_B0618), glnA3 (H16_B2191).
  L-Glutamine => Ammonia + L-Glutamate. L-Glutamine + H2O <=> L-Glutamate + Ammonia (R00256, EC 3.5.1.38, 6.3.5.5). Catalysed by carbamoyl-phosphate synthase large subunit: carB1 (H16_A2106), carB2 (H16_A2452); carbamoyl-phosphate synthase small subunit: carA (H16_A2454); glutamin-(asparagin-)ase: ansA (H16_A1910).
  L-Glutamine => Carbamoyl phosphate. 2 ATP + L-Glutamine + HCO3- + H2O <=> 2 ADP + Orthophosphate + L-Glutamate + Carbamoyl phosphate (R00575, EC 6.3.5.5). Catalysed by carbamoyl-phosphate synthase large subunit: carB1, carB2; carbamoyl-phosphate synthase small subunit: carA.
  L-Glutamine => D-Glucosamine 6-phosphate. L-Glutamine + D-Fructose 6-phosphate <=> L-Glutamate + D-Glucosamine 6-phosphate (R00768, EC 2.6.1.16). Catalysed by glutamine---fructose-6-phosphate transaminase (isomerizing): glmS (H16_A0263), nagB (H16_A0315).
  L-Glutamine => 5-Phosphoribosylamine. 5-Phosphoribosylamine + Diphosphate + L-Glutamate <=> L-Glutamine + 5-Phospho-alpha-D-ribose 1-diphosphate + H2O (R01072, EC 2.4.2.14). Catalysed by amidophosphoribosyltransferase: purF (H16_A2607).
  (S)-1-Pyrroline-5-carboxylate <=> L-Glutamate. (S)-1-Pyrroline-5-carboxylate + NAD+ + 2 H2O <=> L-Glutamate + NADH + H+ (R00707, EC 1.2.1.88). Catalysed by RHH-type transcriptional regulator, proline utilization regulon repressor / proline dehydrogenase / delta 1-pyrroline-5-carboxylate dehydrogenase: putA (H16_A3631).
  (S)-1-Pyrroline-5-carboxylate <=> L-Glutamate. (S)-1-Pyrroline-5-carboxylate + NADP+ + 2 H2O <=> L-Glutamate + NADPH + H+ (R00708, EC 1.2.1.88). Catalysed by RHH-type transcriptional regulator, proline utilization regulon repressor / proline dehydrogenase / delta 1-pyrroline-5-carboxylate dehydrogenase: putA.
  L-Alanine <=> Pyruvate. L-Alanine + 2-Oxoglutarate <=> Pyruvate + L-Glutamate (R00258, EC 2.6.1.2). Catalysed by alanine-synthesizing transaminase: h16_A2267 (H16_A2267).
  Pyruvate => L-Alanine. L-Alanine + NAD+ + H2O <=> Pyruvate + Ammonia + NADH + H+ (R00396, EC 1.4.1.1). Catalysed by alanine dehydrogenase: ald (H16_A2009).
  L-Alanine => Pyruvate. L-Alanine + Glyoxylate <=> Pyruvate + Glycine (R00369, EC 2.6.1.44). Catalysed by alanine-glyoxylate transaminase / serine-glyoxylate transaminase / serine-pyruvate transaminase: h16_B1170 (H16_B1170).
  L-Aspartate => Oxaloacetate. L-Aspartate + H2O + Oxygen <=> Oxaloacetate + Ammonia + Hydrogen peroxide (R00357, EC 1.4.3.16). Catalysed by L-aspartate oxidase: nadB (H16_A3036).
  L-Aspartate => L-Alanine. L-Aspartate <=> L-Alanine + CO2 (R00397, EC 4.1.1.12). Catalysed by aspartate 4-decarboxylase: asdA (H16_A3009).
  L-Asparagine => L-Aspartate. L-Asparagine + H2O <=> L-Aspartate + Ammonia (R00485, EC 3.5.1.1, 3.5.1.38). Catalysed by L-asparaginase: h16_A2280 (H16_A2280); glutamin-(asparagin-)ase: ansA; L-asparaginase / beta-aspartyl-peptidase: ansB (H16_A2102).
  L-Aspartate <=> D-Aspartate (R00491, EC 5.1.1.13). Catalysed by aspartate racemase: racX (H16_B2421).
  L-Aspartate <=> L-Asparagine. ATP + L-Aspartate + L-Glutamine + H2O <=> AMP + Diphosphate + L-Asparagine + L-Glutamate (R00578, EC 6.3.5.4). Catalysed by asparagine synthase (glutamine-hydrolysing): h16_A3223 (H16_A3223).
  L-Aspartate => N6-(1,2-Dicarboxyethyl)-AMP. GTP + IMP + L-Aspartate <=> GDP + Orthophosphate + N6-(1,2-Dicarboxyethyl)-AMP (R01135, EC 6.3.4.4). Catalysed by adenylosuccinate synthase: purA1 (H16_A2354), purA2 (H16_B1994).
  N6-(1,2-Dicarboxyethyl)-AMP => Fumarate. N6-(1,2-Dicarboxyethyl)-AMP <=> Fumarate + AMP (R01083, EC 4.3.2.2). Catalysed by adenylosuccinate lyase: purB (H16_A3124).
  L-Aspartate => N-Carbamoyl-L-aspartate. Carbamoyl phosphate + L-Aspartate <=> Orthophosphate + N-Carbamoyl-L-aspartate (R01397, EC 2.1.3.2). Catalysed by aspartate carbamoyltransferase catalytic subunit: pyrB (H16_A2913).
  L-Aspartate => N-(L-Arginino)succinate. ATP + L-Citrulline + L-Aspartate <=> AMP + Diphosphate + N-(L-Arginino)succinate (R01954, EC 6.3.4.5). Catalysed by argininosuccinate synthase: argG (H16_B2531).
  N-(L-Arginino)succinate => Fumarate. N-(L-Arginino)succinate <=> Fumarate + L-Arginine (R01086, EC 4.3.2.1). Catalysed by argininosuccinate lyase: argH (H16_A2925).
